Path2Models BMID000000140326: Valine, leucine and isoleucine biosynthesis
Organism: Kosmotoga olearia (strain TBF 19.5.1)
12 reactions and 6 genes.
The model assigns no subsystems; reactions are grouped by the KEGG pathway of their KEGG reaction, so a group may be only a fragment of its pathway. Arrows are two-way because the pipeline did not curate directions.

1. L-Valine:pyruvate aminotransferase (MNXR5342_i), EC 2.6.1.66
   3-methyl-2-oxobutanoate + L-alanine zwitterion <=> L-valine zwitterion + pyruvate  (intracellular)
   Genes: Kole_0349

2. L-Valine:2-oxoglutarate aminotransferase (MNXR32586_i), EC 2.6.1.42, 2.6.1.6
   3-methyl-2-oxobutanoate + L-glutamate <=> L-valine zwitterion + 2-oxoglutarate  (intracellular)
   Genes: Kole_0349

3. L-Isoleucine:2-oxoglutarate aminotransferase (MNXR31743_i), EC 2.6.1.42, 2.6.1.67
   2-oxoglutarate + L-isoleucine zwitterion <=> (S)-3-methyl-2-oxovalerate + L-glutamate  (intracellular)
   Genes: Kole_0349

4. L-Isoleucine:NAD+ oxidoreductase(deaminating) (MNXR14982_i), EC 1.4.1.9
   H2O + L-isoleucine zwitterion + NAD(+) <=> H(+) + NADH(2-) + NH4(+) + (S)-3-methyl-2-oxovalerate  (intracellular)
   Genes: Kole_0349

5. L-leucine:NAD+ oxidoreductase (deaminating) (MNXR5732_i), EC 1.4.1.9
   H(+) + NADH(2-) + NH4(+) + 4-methyl-2-oxopentanoate <=> L-leucine zwitterion + H2O + NAD(+)  (intracellular)
   Genes: Kole_0349

6. L-Leucine:2-oxoglutarate aminotransferase (MNXR31792_i), EC 2.6.1.42, 2.6.1.6, 2.6.1.67
   4-methyl-2-oxopentanoate + L-glutamate <=> L-leucine zwitterion + 2-oxoglutarate  (intracellular)
   Genes: Kole_0349 or MetaCyc_GHRV_365_MONOMER

7. L-Valine:NAD+ oxidoreductase(deaminating) (MNXR14818_i), EC 1.4.1.23, 1.4.1.9
   H(+) + NADH(2-) + NH4(+) + 3-methyl-2-oxobutanoate <=> L-valine zwitterion + H2O + NAD(+)  (intracellular)
   Genes: Kole_0349

8. 3-Isopropylmalate:NAD+ oxidoreductase (MNXR3132_i), EC 1.1.1.85
   H(+) + NADH(2-) + (2S)-2-isopropyl-3-oxosuccinate(2-) <=> NAD(+) + (2R,3S)-3-isopropylmalate(2-)  (intracellular)
   Genes: MetaCyc_GHRV_1013_MONOMER

9. 3-Isopropylmalate hydro-lyase (MNXR3133_i), EC 4.2.1.33
   (2R,3S)-3-isopropylmalate(2-) <=> 2-isopropylmaleate(2-) + H2O  (intracellular)
   Genes: MetaCyc_GHRV_1256_MONOMER or MetaCyc_GHRV_1257_MONOMER

10. 2-Isopropylmalate hydro-lyase (MNXR3134_i), EC 4.2.1.33
   (2S)-2-isopropylmalate(2-) <=> 2-isopropylmaleate(2-) + H2O  (intracellular)
   Genes: MetaCyc_GHRV_1256_MONOMER or MetaCyc_GHRV_1257_MONOMER

11. R01652 (MNXR3962_i), EC 1.1.1.85
   H(+) + (2S)-2-isopropyl-3-oxosuccinate(2-) <=> CO(2) + 4-methyl-2-oxopentanoate  (intracellular)

12. acetyl-CoA:3-methyl-2-oxobutanoate C-acetyltransferase (thioester-hydrolysing, carboxymethyl-forming) (MNXR3135_i), EC 2.3.3.13, 4.1.3.12
   H2O + acetyl-CoA(4-) + 3-methyl-2-oxobutanoate <=> H(+) + CoA + (2S)-2-isopropylmalate(2-)  (intracellular)
   Genes: MetaCyc_GHRV_1423_MONOMER